bin_169 (David-Lee86/min-com-choc): putrescine degradation II
Organism: an organism or community that the file does not name
4 reactions and 3 genes.

1. rxn05126 (RXN0-3922)
   4-(γ-L-glutamylamino)butanal + NAD(P)+ + H2O → 4-(γ-L-glutamylamino)butanoate + NAD(P)H + 2 H+  (cytosol)
   Genes: bin_169_contig66_29737_31233_-

2. 4-(Glutamylamino)butanoate amidohydrolase (RXN0-3942)
   4-(γ-L-glutamylamino)butanoate + H2O → L-glutamate + 4-aminobutanoate  (cytosol)
   Genes: bin_169_contig58_83810_84172_+

3. glutamate putrescine ligase (RXN0-3901)
   putrescine + L-glutamate + ATP → H+ + γ-glutamyl-L-putrescine + ADP + phosphate  (cytosol)
   Genes: bin_169_contig58_81780_83195_-

4. rxn05124 (RXN0-3921)
   γ-glutamyl-L-putrescine + H2O + dioxygen → 4-(γ-L-glutamylamino)butanal + hydrogen peroxide + ammonium  (cytosol)

Genes: bin_169_contig66_29737_31233_-, bin_169_contig58_83810_84172_+, bin_169_contig58_81780_83195_-